Vitamin B2 metabolism in Pseudomonas aeruginosa 152504
Subsystem of AGORA2 Pseudomonas aeruginosa 152504, a genome-scale metabolic model of Pseudomonas aeruginosa 152504, version 2.01. It holds 13 reactions and 13 genes.
Reactions are grouped by the subsystem they have in other AGORA2 strains.

- D-ribulose 5-phosphate(2-) -> 3,4-dihydroxy-2-butanone 4-phosphate + Formate + H+ in the cytoplasm. 3,4-Dihydroxy-2-butanone-4-phosphate synthase (EC 4.1.99.12), encoded by 983919.3.6104_6.peg. MetaNetX MNXR26412.
- 4-(1-D-Ribitylamino)-5-aminouracil + 3,4-dihydroxy-2-butanone 4-phosphate -> 6,7-Dimethyl-8-(1-D-ribityl)lumazine + 2 H2O + phosphate in the cytoplasm. riboflavin synthase (EC 2.5.1.9), encoded by 983919.3.6105_8.peg. MetaNetX MNXR82301.
- 2 6,7-Dimethyl-8-(1-D-ribityl)lumazine -> 4-(1-D-Ribitylamino)-5-aminouracil + Riboflavin in the cytoplasm. riboflavin synthase (EC 2.5.1.9), encoded by 983919.3.6103_12.peg. MetaNetX MNXR84099.
- ATP + Riboflavin -> ADP + FMN + H+ in the cytoplasm. Riboflavin Kinase (EC 2.7.1.26), encoded by 983919.3.3332_17_19.peg. KEGG R00549; MetaNetX MNXR103429.
- ATP + FMN + H+ -> FAD + Diphosphate in the cytoplasm. FMN Adenylyltransferase (EC 2.7.7.2), encoded by 983919.3.3332_17_19.peg. Rhea 17240; KEGG R00161; MetaNetX MNXR95501.
- FMN + H+ + NADH -> Reduced FMN + NAD+ in the cytoplasm. FMN reductase (EC 1.5.1.29), encoded by PA15_RS30460 or PA15_RS05775. MetaNetX MNXR69003.
- 2,5-Diamino-6-(ribosylamino)-4-(3H)-pyrimidinone 5-phosphate + H2O + H+ -> 5-Amino-6-(5-phosphoribosylamino)uracil + Ammonium in the cytoplasm. diaminohydroxyphosphoribosylaminopryrimidine deaminase (25drapp) (EC 3.5.4.26), encoded by 983919.3.6102_2_5.peg.
- 5-Amino-6-(5-phosphoribosylamino)uracil + H+ + NADPH -> 5-Amino-6-(5-phosphoribitylamino)uracil + NADP+ in the cytoplasm. 5-amino-6-(5-phosphoribosylamino)uracil reductase (EC 1.1.1.193), encoded by 983919.3.6102_2_5.peg. MetaNetX MNXR745.
- 5-Amino-6-(5-phosphoribitylamino)uracil + H2O -> 4-(1-D-Ribitylamino)-5-aminouracil + phosphate in the cytoplasm. pyrimidine phosphatase (EC 3.1.3.-), no gene assigned. MetaNetX MNXR4352.
- 4 Fe2+ + 4 H+ + O2 -> 4 Fe3+ + 2 H2O in the cytoplasm. Ferroxidase (EC 1.16.3.1), encoded by PA15_RS12600. MetaNetX MNXR2250.
- GTP + 3 H2O -> 2,5-Diamino-6-hydroxy-4-(5-phosphoribosylamino)-pyrimidine + Formate + 2 H+ + Diphosphate in the cytoplasm. GTP cyclohydrolase II (EC 3.5.4.25), encoded by 983919.3."3507.peg or 983919.3.6104_6".peg. MetaNetX MNXR2835.
- 2,5-Diamino-6-hydroxy-4-(5-phosphoribosylamino)-pyrimidine + H2O + H+ -> 5-Amino-6-(5-phosphoribosylamino)uracil + Ammonium in the cytoplasm. diaminohydroxyphosphoribosylaminopyrimidine deaminase (EC 3.5.4.26), encoded by PA15_RS08815 and PA15_RS08815. MetaNetX MNXR82287.
- ATP + GTP -> AMP + Guanosine 3-diphosphate 5-triphosphate + H+ in the cytoplasm. GTP diphosphokinase (EC 2.7.6.5), encoded by PA15_RS12750 or PA15_RS20750. MetaNetX MNXR69192.

Genes: 983919.3.6102_2_5.peg, 983919.3.6104_6.peg, PA15_RS08815, PA15_RS12600, 983919.3.3332_17_19.peg, PA15_RS30460, PA15_RS05775, 983919.3."3507.peg, 983919.3.6104_6".peg, PA15_RS12750, PA15_RS20750, 983919.3.6105_8.peg, 983919.3.6103_12.peg